Thiamine metabolism in Pantoea rwandensis
Subsystem of KBase model GCF_000759475.1, a genome-scale metabolic model of Pantoea rwandensis. It holds 7 reactions and 6 genes.
The model file names no subsystems; reactions are grouped by the subsystem or pathway that their identifiers have in BiGG, VMH, KEGG or MetaCyc, so a group may be only a fragment of its pathway.

1. ATP:4-amino-5-hydroxymethyl-2-methylpyrimidine 5-phosphotransferase (rxn02484_c0), EC 2.7.1.49
   ATP + Toxopyrimidine <-> ADP + H+ + 4-Amino-5-phosphomethyl-2-methylpyrimidine  (cytosol)
   Genes: LH22_RS09190

2. ATP:4-amino-2-methyl-5-phosphomethylpyrimidine phosphotransferase (rxn03108_c0), EC 2.7.4.7
   ATP + H+ + 4-Amino-5-phosphomethyl-2-methylpyrimidine <-> ADP + 4-Amino-2-methyl-5-diphosphomethylpyrimidine  (cytosol)
   Genes: LH22_RS09190

3. 2-methyl-4-amino-5-hydroxymethylpyrimidine-diphosphate:4-methyl-5-(2-phosphoethyl)-thiazole 2-methyl-4-aminopyridine-5-methenyltransferase (rxn02305_c0), EC 2.5.1.3
   4-Methyl-5--2-phosphoethyl-thiazole + 4-Amino-2-methyl-5-diphosphomethylpyrimidine <-> PPi + Thiamine phosphate  (cytosol)
   Genes: LH22_RS01110

4. ATP:thiamin-phosphate phosphotransferase (rxn00438_c0), EC 2.7.4.16
   ATP + H+ + Thiamine phosphate <-> ADP + TPP  (cytosol)
   Genes: LH22_RS17170

5. ATP:thiamine phosphotransferase (rxn01538_c0), EC 2.7.1.89
   ATP + Thiamin <-> ADP + H+ + Thiamine phosphate  (cytosol)
   Genes: LH22_RS14275

6. 1-Deoxy-D-xylulose-5-phosphate pyruvate-lyase (carboxylating) (rxn03909_c0), EC 2.2.1.7
   Pyruvate + H+ + Glyceraldehyde3-phosphate -> CO2 + 1-deoxy-D-xylulose5-phosphate  (cytosol)
   Genes: LH22_RS17155

7. ATP:4-methyl-5-(2-hydroxyethyl)-thiazole 2-phosphotransferase (rxn03075_c0), EC 2.7.1.50
   ATP + 4-Methyl-5--2-hydroxyethyl-thiazole <-> ADP + H+ + 4-Methyl-5--2-phosphoethyl-thiazole  (cytosol)
   Genes: LH22_RS09185

Genes: LH22_RS01110, LH22_RS09190, LH22_RS17155, LH22_RS09185, LH22_RS17170, LH22_RS14275